46506.2062 (emmamglass/PATHGENN): Phenylalanine metabolism
Organism: Bacteroides stercoris
7 reactions and 13 genes.
The model file names no subsystems; reactions are grouped by the subsystem or pathway that their identifiers have in BiGG, VMH, KEGG or MetaCyc, so a group may be only a fragment of its pathway.
The model names genes by KEGG entries, such as aalg:AREALGSMS7_02917. These are probably homologs, not this organism's own genes.

1. 3-oxo-5,6-dehydrosuberyl-CoA thiolase, EC 2.3.1.16
   (5Z)-7-carboxy-3-oxohept-5-enoyl-CoA + CoA <-> 5-Carboxy-2-pentenoyl-CoA + Acetyl-CoA  (cytosol)
   Genes: aalg:AREALGSMS7_02917

2. 2-(1,2-Epoxy-1,2-Dihydrophenyl)Acetyl-Coa Isomerase, EC 5.3.3.18
   2-Oxepin-2(3H)-ylideneacetyl-CoA -> 2-(1,2-Epoxy-1,2-dihydrophenyl)acetyl-CoA  (cytosol)
   Genes: aalg:AREALGSMS7_02917

3. Caffeoyl-CoA O-methyltransferase, EC 2.1.1.104
   Caffeoyl-CoA + S-Adenosyl-L-methionine <-> Feruloyl-CoA + S-Adenosyl-homocysteine + H+  (cytosol)
   Genes: bis:DXK01_006405

4. Phenylalanine Transaminase, EC 2.6.1.1, 2.6.1.5, 2.6.1.57
   L-Glutamate + Phenylpyruvate <-> 2-Oxoglutarate + L-Phenylalanine  (cytosol)
   Genes: bhl:Bache_2087 or tta:Theth_1270 or bun:Bun01g_33850 or bfr:BF0595

5. 2-phenylacetamide amidohydrolase, EC 3.5.1.4
   2-Phenylacetamide + H2O + H+ <-> NH3 + PACT  (cytosol)
   Genes: lagg:B0E33_10030

6. Phenylacetate-Coa Ligase, EC 6.2.1.30
   PACT + ATP + CoA -> Phenylacetyl-CoA + PPi + AMP + 2 H+  (cytosol)
   Genes: dwd:DSCW_47150 or dba:Dbac_1405 or bun:Bun01g_22160 or bun:Bun01g_25130

7. R09840, EC 3.1.2.-
   H2O + Phenylacetyl-CoA -> 2-phenylacetate + CoA + H+  (cytosol)
   Genes: bcel:BcellWH2_02507 or fre:Franean1_3939